Pathway: Metabolic pathways - Paenilisteria weihenstephanensis (part 5 of 6)
KEGG pathway lwi01100
Organism: Paenilisteria weihenstephanensis (Prokaryotes > Bacteria > Bacilli > Paenilisteria)
Genes are placed on KEGG's reference pathway by orthology. The organism may not use every step.

[Further reactions]
* Methanesulfonic acid <=> Sulfite. Methanesulfonic acid + Reduced FMN + Oxygen <=> FMN + Sulfite + H2O + Formaldehyde (R10206, EC 1.14.14.34, 1.14.14.5). Catalysed by FMN reductase: UE46_05435, UE46_14345.
* L-Methionine <=> L-Methionine S-oxide. L-Methionine + Thioredoxin disulfide + H2O <=> L-Methionine S-oxide + Thioredoxin (R02025, EC 1.8.4.14). Catalysed by L-methionine (R)-S-oxide reductase: UE46_09955.
* 1-(5'-Phosphoribosyl)-5-amino-4-imidazolecarboxamide <=> 5-Amino-4-imidazolecarboxyamide. 1-(5'-Phosphoribosyl)-5-amino-4-imidazolecarboxamide + Diphosphate <=> 5-Amino-4-imidazolecarboxyamide + 5-Phospho-alpha-D-ribose 1-diphosphate (R04378, EC 2.4.2.7). Catalysed by adenine phosphoribosyltransferase: UE46_09435.
* Hypoxanthine <=> Adenine. Adenine + H2O <=> Hypoxanthine + Ammonia (R01244, EC 3.5.4.2). Catalysed by adenine deaminase: UE46_10955.
* Hypoxanthine <=> Deoxyinosine. Deoxyinosine + Orthophosphate <=> Hypoxanthine + 2-Deoxy-D-ribose 1-phosphate (R02748, EC 2.4.2.1). Catalysed by purine-nucleoside phosphorylase: UE46_06720, UE46_14220; purine-nucleoside phosphorylase: UE46_07210.
* IMP <=> Hypoxanthine. IMP + Diphosphate <=> Hypoxanthine + 5-Phospho-alpha-D-ribose 1-diphosphate (R01132, EC 2.4.2.8). Catalysed by bifunctional protein TilS/HprT: UE46_01345.
* Dimethylallyl diphosphate <=> tRNA containing 6-isopentenyladenosine. Dimethylallyl diphosphate + tRNA adenine <=> Diphosphate + tRNA containing 6-isopentenyladenosine (R01122, EC 2.5.1.75). Catalysed by tRNA dimethylallyltransferase: UE46_08060.
* 3-Methyl-2-oxobutanoic acid <=> L-Valine. L-Valine + H2O + NAD+ <=> 3-Methyl-2-oxobutanoic acid + Ammonia + NADH + H+ (R01434, EC 1.4.1.9). Catalysed by leucine dehydrogenase: UE46_12735.
* 3-Methyl-2-oxobutanoic acid <=> [Dihydrolipoyllysine-residue (2-methylpropanoyl)transferase] S-(2-methylpropanoyl)dihydrolipoyllysine. 3-Methyl-2-oxobutanoic acid + Enzyme N6-(lipoyl)lysine <=> [Dihydrolipoyllysine-residue (2-methylpropanoyl)transferase] S-(2-methylpropanoyl)dihydrolipoyllysine + CO2 (R01701, EC 1.2.4.4). Catalysed by 2-oxoisovalerate dehydrogenase E1 component subunit alpha: UE46_08495; 2-oxoisovalerate dehydrogenase E1 component subunit beta: UE46_08490.
* 2-Oxobutanoate <=> Propanoyl-CoA. 2-Oxobutanoate + CoA <=> Propanoyl-CoA + Formate (R06987, EC 2.3.1.54). Catalysed by formate C-acetyltransferase: UE46_08310.
* 2-Oxobutanoate <=> 2-(alpha-Hydroxypropyl)thiamine diphosphate. 2-Oxobutanoate + Thiamin diphosphate <=> 2-(alpha-Hydroxypropyl)thiamine diphosphate + CO2 (R10996, EC 1.2.4.4). Catalysed by 2-oxoisovalerate dehydrogenase E1 component subunit alpha: UE46_08495; 2-oxoisovalerate dehydrogenase E1 component subunit beta: UE46_08490.
* 2-(alpha-Hydroxypropyl)thiamine diphosphate <=> Enzyme N6-(S-propyldihydrolipoyl)lysine. 2-(alpha-Hydroxypropyl)thiamine diphosphate + Enzyme N6-(lipoyl)lysine <=> Enzyme N6-(S-propyldihydrolipoyl)lysine + Thiamin diphosphate (R10997, EC 1.2.4.4). Catalysed by 2-oxoisovalerate dehydrogenase E1 component subunit alpha: UE46_08495; 2-oxoisovalerate dehydrogenase E1 component subunit beta: UE46_08490.
* (S)-3-Methyl-2-oxopentanoic acid <=> L-Isoleucine. L-Isoleucine + NAD+ + H2O <=> (S)-3-Methyl-2-oxopentanoic acid + Ammonia + NADH + H+ (R02196, EC 1.4.1.9). Catalysed by leucine dehydrogenase: UE46_12735.
* (S)-3-Methyl-2-oxopentanoic acid <=> [Dihydrolipoyllysine-residue (2-methylpropanoyl)transferase] S-(2-methylbutanoyl)dihydrolipoyllysine. (S)-3-Methyl-2-oxopentanoic acid + Enzyme N6-(lipoyl)lysine <=> [Dihydrolipoyllysine-residue (2-methylpropanoyl)transferase] S-(2-methylbutanoyl)dihydrolipoyllysine + CO2 (R04225, EC 1.2.4.4). Catalysed by 2-oxoisovalerate dehydrogenase E1 component subunit alpha: UE46_08495; 2-oxoisovalerate dehydrogenase E1 component subunit beta: UE46_08490.
* (S)-2-Methylbutanoyl-CoA <=> [Dihydrolipoyllysine-residue (2-methylpropanoyl)transferase] S-(2-methylbutanoyl)dihydrolipoyllysine. (S)-2-Methylbutanoyl-CoA + Enzyme N6-(dihydrolipoyl)lysine <=> CoA + [Dihydrolipoyllysine-residue (2-methylpropanoyl)transferase] S-(2-methylbutanoyl)dihydrolipoyllysine (R03174, EC 2.3.1.168). Catalysed by 2-oxoisovalerate dehydrogenase E2 component (dihydrolipoyl transacylase): UE46_08485.
* alpha-D-Glucose <=> D-Fructose (R00878, EC 5.3.1.5). Catalysed by xylose isomerase: UE46_15090.
* D-Fructose <=> D-Fructose 6-phosphate. ATP + D-Fructose <=> ADP + D-Fructose 6-phosphate (R00760, EC 2.7.1.4). Catalysed by fructokinase: UE46_12570.
* D-Fructose 1-phosphate <=> D-Fructose 1,6-bisphosphate. ATP + D-Fructose 1-phosphate <=> ADP + D-Fructose 1,6-bisphosphate (R13203, EC 2.7.1.56). Catalysed by 1-phosphofructokinase: UE46_12405, UE46_13460.
* D-Mannose <=> D-Mannose 6-phosphate. Protein N(pi)-phospho-L-histidine + D-Mannose <=> Protein histidine + D-Mannose 6-phosphate (R02630, EC 2.7.1.191). Catalysed by mannose PTS system EIIA component: UE46_05865; mannose PTS system EIIAB component: UE46_03735; mannose PTS system EIIC component: UE46_03740, UE46_05855; mannose PTS system EIID component: UE46_03745, UE46_05850.
* D-Fructose <=> D-Fructose 1-phosphate. Protein N(pi)-phospho-L-histidine + D-Fructose <=> Protein histidine + D-Fructose 1-phosphate (R03232, EC 2.7.1.202). Catalysed by fructose PTS system EIIA component: UE46_14885; fructose PTS system EIIB component: UE46_14880; fructose PTS system EIIBC or EIIC component: UE46_13455, UE46_14875.
* alpha-D-Glucose <=> beta-D-Glucose (R01602, EC 5.1.3.3). Catalysed by aldose 1-epimerase: UE46_03090.
* beta-D-Glucose <=> beta-D-Glucose 6-phosphate. ATP + beta-D-Glucose <=> ADP + beta-D-Glucose 6-phosphate (R01600, EC 2.7.1.2). Catalysed by glucokinase: UE46_08675, UE46_15035.
* alpha-D-Glucose 6-phosphate <=> alpha-D-Glucose. Protein N(pi)-phospho-L-histidine + D-Glucose <=> Protein histidine + alpha-D-Glucose 6-phosphate (R02738, EC 2.7.1.199). Catalysed by sugar PTS system EIIA component: UE46_00170, UE46_12125.
* CMP <=> Cytidine. CMP + H2O <=> Cytidine + Orthophosphate (R00511, EC 3.1.3.5). Catalysed by 5'-nucleotidase: UE46_12060.
* Cytidine <=> Uridine. Cytidine + H2O <=> Uridine + Ammonia (R01878, EC 3.5.4.5). Catalysed by cytidine deaminase: UE46_09075.
* Cytidine <=> Cytosine. Cytidine + Orthophosphate <=> Cytosine + alpha-D-Ribose 1-phosphate (R02296, EC 2.4.2.2). Catalysed by pyrimidine-nucleoside phosphorylase: deoA.
* CMP <=> Cytidine. ATP + Cytidine <=> ADP + CMP (R00513, EC 2.7.1.48). Catalysed by uridine kinase: UE46_09235.
* CMP <=> Cytidine. UTP + Cytidine <=> UDP + CMP (R00516). Catalysed by uridine kinase: UE46_09235.
* CMP <=> Cytidine. GTP + Cytidine <=> GDP + CMP (R00517, EC 2.7.1.48). Catalysed by uridine kinase: UE46_09235.
* CMP <=> Cytidine. dATP + Cytidine <=> dADP + CMP (R01548). Catalysed by uridine kinase: UE46_09235.
* CMP <=> Cytidine. dGTP + Cytidine <=> dGDP + CMP (R02091). Catalysed by uridine kinase: UE46_09235.
* CMP <=> Cytidine. dCTP + Cytidine <=> dCDP + CMP (R02371). Catalysed by uridine kinase: UE46_09235.
* CMP <=> Cytidine. dUTP + Cytidine <=> dUDP + CMP (R02372). Catalysed by uridine kinase: UE46_09235.
* CDP <=> CMP. ATP + CMP <=> ADP + CDP (R00512, EC 2.7.4.25). Catalysed by CMP/dCMP kinase: UE46_06795.
* dUDP <=> dUMP. ATP + dUMP <=> ADP + dUDP (R02098, EC 2.7.4.9). Catalysed by dTMP kinase: UE46_14795.
* dUMP <=> dCMP. dCMP + H2O <=> dUMP + Ammonia (R01663, EC 3.5.4.12). Catalysed by dCMP deaminase: UE46_09165.
* dUTP <=> UTP. UTP + Formate <=> dUTP + CO2 + H2O (R11635, EC 1.1.98.6). Catalysed by ribonucleoside-triphosphate reductase (formate): UE46_00920.
* CTP <=> dCTP. CTP + Formate <=> dCTP + CO2 + H2O (R11636, EC 1.1.98.6). Catalysed by ribonucleoside-triphosphate reductase (formate): UE46_00920.
* D-Lysine <=> 6-Amino-2-oxohexanoate. D-Lysine + 2-Oxo acid <=> 6-Amino-2-oxohexanoate + D-Amino acid (R02851, EC 2.6.1.21). Catalysed by D-alanine transaminase: UE46_10090.
* L-Serine <=> Dehydroalanine. L-Serine <=> Dehydroalanine + H2O (R00590, EC 4.3.1.17). Catalysed by L-serine dehydratase: UE46_07545, UE46_07550.
* L-Serine <=> 5,10-Methylenetetrahydromethanopterin. L-Serine + 5,6,7,8-Tetrahydromethanopterin <=> 5,10-Methylenetetrahydromethanopterin + Glycine + H2O (R09099, EC 2.1.2.1). Catalysed by glycine hydroxymethyltransferase: UE46_02440.
* Chitin <=> N-Acetyl-D-glucosamine. Chitin + H2O <=> N-Acetyl-D-glucosamine + Chitin (R01206, EC 3.2.1.14). Catalysed by chitinase: UE46_00575, UE46_15745.
* Chitin <=> Chitobiose. Chitin + H2O <=> Chitobiose + Chitin (R02334, EC 3.2.1.14). Catalysed by chitinase: UE46_00575, UE46_15745.
* Uroporphyrinogen I <=> Coproporphyrinogen I. Uroporphyrinogen I <=> Coproporphyrinogen I + 4 CO2 (R04972, EC 4.1.1.37). Catalysed by uroporphyrinogen decarboxylase: UE46_13130.
* Heme <=> Heme O. Heme + H2O + trans,trans-Farnesyl diphosphate <=> Heme O + Diphosphate (R07411, EC 2.5.1.141). Catalysed by heme o synthase: UE46_06375.
* Heme O <=> Heme A. Heme O + H2O + 2 Acceptor <=> Heme A + 2 Reduced acceptor (R07412, EC 1.17.99.9). Catalysed by heme a synthase: UE46_06370.
* Hydroxyproline <=> L-1-Pyrroline-3-hydroxy-5-carboxylate. Hydroxyproline + NAD+ <=> L-1-Pyrroline-3-hydroxy-5-carboxylate + NADH + H+ (R03291, EC 1.5.1.2). Catalysed by pyrroline-5-carboxylate reductase: UE46_08420.
* Hydroxyproline <=> L-1-Pyrroline-3-hydroxy-5-carboxylate. Hydroxyproline + NADP+ <=> L-1-Pyrroline-3-hydroxy-5-carboxylate + NADPH + H+ (R03293, EC 1.5.1.2). Catalysed by pyrroline-5-carboxylate reductase: UE46_08420.
* alpha-D-Ribose 1-phosphate <=> D-Ribose 5-phosphate (R01057, EC 5.4.2.2, 5.4.2.7). Catalysed by phosphoglucomutase: UE46_03095, UE46_07390; phosphopentomutase: UE46_14265.
* UMP <=> Uridine. UMP + H2O <=> Uridine + Orthophosphate (R00963, EC 3.1.3.5). Catalysed by 5'-nucleotidase: UE46_12060.
* UMP <=> Uracil. UMP + Diphosphate <=> Uracil + 5-Phospho-alpha-D-ribose 1-diphosphate (R00966, EC 2.4.2.9). Catalysed by uracil phosphoribosyltransferase: upp (UE46_02445); pyrimidine operon attenuation protein / uracil phosphoribosyltransferase: UE46_07305.
* UMP <=> Uridine. UTP + Uridine <=> UDP + UMP (R00967). Catalysed by uridine kinase: UE46_09235.
* UMP <=> Uridine. GTP + Uridine <=> GDP + UMP (R00968, EC 2.7.1.48). Catalysed by uridine kinase: UE46_09235.
* UMP <=> Uridine. ITP + Uridine <=> IDP + UMP (R00970). Catalysed by uridine kinase: UE46_09235.
* UMP <=> Uridine. dGTP + Uridine <=> dGDP + UMP (R01880). Catalysed by uridine kinase: UE46_09235.
* UMP <=> Uridine. dTTP + Uridine <=> dTDP + UMP (R02097). Catalysed by uridine kinase: UE46_09235.
* UMP <=> Uridine. dCTP + Uridine <=> dCDP + UMP (R02327). Catalysed by uridine kinase: UE46_09235.
* UMP <=> Uridine. dUTP + Uridine <=> dUDP + UMP (R02332). Catalysed by uridine kinase: UE46_09235.
* Thiamin diphosphate <=> Thiamin monophosphate. Thiamin diphosphate + H2O <=> Thiamin monophosphate + Orthophosphate (R00615, EC 3.6.1.-). Catalysed by ribosome biogenesis GTPase / thiamine phosphate phosphatase: UE46_07500, UE46_08710.
* Thiamin diphosphate <=> Thiamin triphosphate. Thiamin diphosphate + ADP <=> Thiamin triphosphate + AMP (R11319, EC 2.7.4.3). Catalysed by adenylate kinase: UE46_01825.
* Inositol 1-phosphate <=> myo-Inositol. Inositol 1-phosphate + H2O <=> myo-Inositol + Orthophosphate (R01185, EC 3.1.3.25). Catalysed by myo-inositol-1(or 4)-monophosphatase: UE46_11840.
* myo-Inositol <=> 2,4,6/3,5-Pentahydroxycyclohexanone. myo-Inositol + NAD+ <=> 2,4,6/3,5-Pentahydroxycyclohexanone + NADH + H+ (R01183, EC 1.1.1.18). Catalysed by myo-inositol 2-dehydrogenase / D-chiro-inositol 1-dehydrogenase: UE46_13195.
* 2,4,6/3,5-Pentahydroxycyclohexanone <=> 3D-3,5/4-Trihydroxycyclohexane-1,2-dione. 2,4,6/3,5-Pentahydroxycyclohexanone <=> 3D-3,5/4-Trihydroxycyclohexane-1,2-dione + H2O (R02782, EC 4.2.1.44). Catalysed by inosose dehydratase: UE46_13205.
* 3D-3,5/4-Trihydroxycyclohexane-1,2-dione <=> 5-Deoxy-D-glucuronate. 3D-3,5/4-Trihydroxycyclohexane-1,2-dione + H2O <=> 5-Deoxy-D-glucuronate (R08603, EC 3.7.1.22). Catalysed by 3D-(3,5/4)-trihydroxycyclohexane-1,2-dione acylhydrolase (decyclizing): UE46_13210.
* 5-Deoxy-D-glucuronate <=> 2-Deoxy-5-keto-D-gluconic acid (R08503, EC 5.3.1.30). Catalysed by 5-deoxy-glucuronate isomerase: UE46_13220.
* Links Menaquinol and Menaquinone. 2 Menaquinol + Oxygen + n H+ <=> 2 Menaquinone + 2 H2O + n H+ (R09492, EC 7.1.1.5). Catalysed by cytochrome aa3-600 menaquinol oxidase subunit II: UE46_16000; cytochrome aa3-600 menaquinol oxidase subunit I: UE46_15995; cytochrome aa3-600 menaquinol oxidase subunit III: UE46_15990; cytochrome aa3-600 menaquinol oxidase subunit IV: UE46_15985.
* Menaquinone <=> Menaquinol. Menaquinone + H+ + NADH <=> Menaquinol + NAD+ (R02964, EC 1.6.5.2). Catalysed by NAD(P)H dehydrogenase (quinone): UE46_10045.
* 2-Polyprenyl-6-methoxy-1,4-benzoquinone <=> 2-Polyprenyl-3-methyl-6-methoxy-1,4-benzoquinone. 2-Polyprenyl-6-methoxy-1,4-benzoquinone + S-Adenosyl-L-methionine <=> 2-Polyprenyl-3-methyl-6-methoxy-1,4-benzoquinone + S-Adenosyl-L-homocysteine (R08774). Catalysed by demethylmenaquinone methyltransferase / 2-methoxy-6-polyprenyl-1,4-benzoquinol methylase: UE46_06835.
* Links Ubiquinol and Ubiquinone. 2 Ubiquinol + Oxygen + 4 H+ <=> 2 Ubiquinone + 2 H2O + 4 H+ (R11325, EC 7.1.1.7). Catalysed by cytochrome bd ubiquinol oxidase subunit I: UE46_14975; cytochrome bd ubiquinol oxidase subunit II: UE46_14970.
* meso-2,6-Diaminoheptanedioate <=> UDP-N-acetylmuramoyl-L-alanyl-gamma-D-glutamyl-meso-2,6-diaminopimelate. ATP + UDP-N-acetylmuramoyl-L-alanyl-D-glutamate + meso-2,6-Diaminoheptanedioate <=> ADP + Orthophosphate + UDP-N-acetylmuramoyl-L-alanyl-gamma-D-glutamyl-meso-2,6-diaminopimelate (R02788, EC 6.3.2.13). Catalysed by UDP-N-acetylmuramoyl-L-alanyl-D-glutamate--2,6-diaminopimelate ligase: UE46_06470.
* UDP-N-acetylmuramoyl-L-alanyl-gamma-D-glutamyl-meso-2,6-diaminopimelate <=> UDP-N-acetylmuramoyl-L-alanyl-D-glutamyl-6-carboxy-L-lysyl-D-alanyl-D-alanine. ATP + UDP-N-acetylmuramoyl-L-alanyl-gamma-D-glutamyl-meso-2,6-diaminopimelate + D-Alanyl-D-alanine <=> ADP + Orthophosphate + UDP-N-acetylmuramoyl-L-alanyl-D-glutamyl-6-carboxy-L-lysyl-D-alanyl-D-alanine (R04617, EC 6.3.2.10). Catalysed by UDP-N-acetylmuramoyl-tripeptide--D-alanyl-D-alanine ligase: UE46_04840.
* UDP-N-acetylmuramoyl-L-alanyl-D-glutamyl-6-carboxy-L-lysyl-D-alanyl-D-alanine <=> Undecaprenyl-diphospho-N-acetylmuramoyl-L-alanyl-D-glutamyl-meso-2,6-diaminopimeloyl-D-alanyl-D-alanine. UDP-N-acetylmuramoyl-L-alanyl-D-glutamyl-6-carboxy-L-lysyl-D-alanyl-D-alanine + di-trans,poly-cis-Undecaprenyl phosphate <=> UMP + Undecaprenyl-diphospho-N-acetylmuramoyl-L-alanyl-D-glutamyl-meso-2,6-diaminopimeloyl-D-alanyl-D-alanine (R05630, EC 2.7.8.13). Catalysed by phospho-N-acetylmuramoyl-pentapeptide-transferase: UE46_06475.
* Undecaprenyl-diphospho-N-acetylmuramoyl-L-alanyl-D-glutamyl-meso-2,6-diaminopimeloyl-D-alanyl-D-alanine <=> Undecaprenyl-diphospho-N-acetylmuramoyl-(N-acetylglucosamine)-L-alanyl-D-glutamyl-meso-2,6-diaminopimeloyl-D-alanyl-D-alanine. Undecaprenyl-diphospho-N-acetylmuramoyl-L-alanyl-D-glutamyl-meso-2,6-diaminopimeloyl-D-alanyl-D-alanine + UDP-N-acetyl-alpha-D-glucosamine <=> Undecaprenyl-diphospho-N-acetylmuramoyl-(N-acetylglucosamine)-L-alanyl-D-glutamyl-meso-2,6-diaminopimeloyl-D-alanyl-D-alanine + UDP (R05032, EC 2.4.1.227). Catalysed by UDP-N-acetylglucosamine--N-acetylmuramyl-(pentapeptide) pyrophosphoryl-undecaprenol N-acetylglucosamine transferase: UE46_06485.
* alpha,alpha-Trehalose <=> D-Glucose. alpha,alpha-Trehalose + Orthophosphate <=> D-Glucose + beta-D-Glucose 1-phosphate (R02727, EC 2.4.1.64). Catalysed by alpha,alpha-trehalose phosphorylase: UE46_16085.
* alpha,alpha'-Trehalose 6-phosphate <=> D-Glucose. H2O + alpha,alpha'-Trehalose 6-phosphate <=> D-Glucose + D-Glucose 6-phosphate (R00837, EC 3.2.1.122, 3.2.1.93). Catalysed by trehalose-6-phosphate hydrolase: UE46_07375, UE46_13105; maltose-6'-phosphate glucosidase: UE46_00180.
* Cellobiose <=> D-Glucose. Cellobiose + H2O <=> 2 D-Glucose (R00306, EC 3.2.1.21). Catalysed by beta-glucosidase: UE46_01110, UE46_13470, UE46_14550.
* Cellodextrin <=> Cellobiose. Cellodextrin + (n-2) H2O <=> (n-2) D-Glucose + Cellobiose (R02887, EC 3.2.1.21). Catalysed by beta-glucosidase: UE46_01110, UE46_13470, UE46_14550.
* beta-D-Glucoside <=> D-Glucose. beta-D-Glucoside + H2O <=> D-Glucose + ROH (R03527, EC 3.2.1.21). Catalysed by beta-glucosidase: UE46_01110, UE46_13470, UE46_14550.
* L-Xylulose <=> L-Xylulose 1-phosphate. ATP + L-Xylulose <=> ADP + L-Xylulose 1-phosphate (R01902, EC 2.7.1.5). Catalysed by rhamnulokinase: UE46_15975.
* L-Xylulose 1-phosphate <=> Glycolaldehyde. L-Xylulose 1-phosphate <=> Glycerone phosphate + Glycolaldehyde (R01785, EC 4.1.2.19). Catalysed by rhamnulose-1-phosphate aldolase: UE46_15965.
* O-Succinyl-L-homoserine <=> 2-Oxobutanoate. O-Succinyl-L-homoserine + H2O <=> 2-Oxobutanoate + Succinate + Ammonia (R00999, EC 2.5.1.48). Catalysed by cystathionine gamma-synthase: UE46_10350.
* O-Succinyl-L-homoserine <=> L-Homocysteine. O-Succinyl-L-homoserine + Hydrogen sulfide <=> L-Homocysteine + Succinate (R01288, EC 2.5.1.48). Catalysed by cystathionine gamma-synthase: UE46_10350.
* (Indol-3-yl)acetamide <=> Indole-3-acetate. (Indol-3-yl)acetamide + H2O <=> Indole-3-acetate + Ammonia (R03096, EC 3.5.1.4). Catalysed by amidase: UE46_11035, UE46_13965.
* 3-Hydroxyanthranilate <=> Cinnavalininate. 2 3-Hydroxyanthranilate + 4 Oxygen <=> Cinnavalininate + 2 Superoxide + 2 Hydrogen peroxide + 2 H+ (R02670, EC 1.11.1.6). Catalysed by catalase: UE46_00145.
* Nicotinate D-ribonucleotide <=> Nicotinate. Nicotinate D-ribonucleotide + Diphosphate + ADP + Orthophosphate <=> Nicotinate + 5-Phospho-alpha-D-ribose 1-diphosphate + ATP + H2O + H+ (R01724, EC 6.3.4.21). Catalysed by nicotinate phosphoribosyltransferase: UE46_11705.
* Nicotinate <=> Nicotinamide. Nicotinamide + H2O <=> Nicotinate + Ammonia (R01268, EC 3.5.1.19). Catalysed by nicotinamidase/pyrazinamidase: UE46_02190.
* Nicotinate D-ribonucleotide <=> Nicotinate D-ribonucleoside. Nicotinate D-ribonucleotide + H2O <=> Nicotinate D-ribonucleoside + Orthophosphate (R03346, EC 3.1.3.5). Catalysed by 5'-nucleotidase: UE46_12060.
* Nicotinate D-ribonucleoside <=> Nicotinate. Nicotinate D-ribonucleoside + Orthophosphate <=> Nicotinate + alpha-D-Ribose 1-phosphate + H+ (R02295, EC 2.4.2.1). Catalysed by purine-nucleoside phosphorylase: UE46_06720, UE46_14220; purine-nucleoside phosphorylase: UE46_07210.
* NAD+ <=> NADP+. ATP + NAD+ <=> ADP + NADP+ (R00104, EC 2.7.1.23). Catalysed by NAD+ kinase: ppnK (UE46_05585), ppnK (UE46_09870).
* NAD+ <=> Nicotinamide. NAD+ + Histone N6-acetyl-L-lysine + H2O <=> Nicotinamide + Histone-L-lysine + O-Acetyl-ADP-ribose + H+ (R10633, EC 2.3.1.286). Catalysed by NAD-dependent protein deacetylase/lipoamidase: UE46_00665.
* NAD+ <=> Nicotinamide. NAD+ + Protein N6-acetyl-L-lysine + H2O <=> Nicotinamide + Protein lysine + O-Acetyl-ADP-ribose + H+ (R10634, EC 2.3.1.286). Catalysed by NAD-dependent protein deacetylase/lipoamidase: UE46_00665.
* dGDP <=> dGTP. dGTP + Pyruvate <=> dGDP + Phosphoenolpyruvate (R01858, EC 2.7.1.40). Catalysed by pyruvate kinase: UE46_09680.
* dGDP <=> dGMP. ATP + dGMP <=> ADP + dGDP (R02090, EC 2.7.4.8). Catalysed by guanylate kinase: UE46_07415.
* dCDP <=> dCMP. ATP + dCMP <=> ADP + dCDP (R01665, EC 2.7.4.25). Catalysed by CMP/dCMP kinase: UE46_06795.
* 4-Methyl-2-oxopentanoate <=> L-Leucine. L-Leucine + H2O + NAD+ <=> 4-Methyl-2-oxopentanoate + Ammonia + NADH + H+ (R01088, EC 1.4.1.9). Catalysed by leucine dehydrogenase: UE46_12735.
* Links Enzyme N6-(lipoyl)lysine + 4-Methyl-2-oxopentanoate and [Dihydrolipoyllysine-residue (2-methylpropanoyl)transferase] S-(3-methylbutanoyl)dihydrolipoyllysine. 4-Methyl-2-oxopentanoate + Enzyme N6-(lipoyl)lysine <=> [Dihydrolipoyllysine-residue (2-methylpropanoyl)transferase] S-(3-methylbutanoyl)dihydrolipoyllysine + CO2 (R01702, EC 1.2.4.4). Catalysed by 2-oxoisovalerate dehydrogenase E1 component subunit alpha: UE46_08495; 2-oxoisovalerate dehydrogenase E1 component subunit beta: UE46_08490.
* L-Alanine <=> Pyruvate. L-Alanine + NAD+ + H2O <=> Pyruvate + Ammonia + NADH + H+ (R00396, EC 1.4.1.1). Catalysed by alanine dehydrogenase: UE46_03355, UE46_09835.
* L-Alanine <=> D-Alanine (R00401, EC 5.1.1.1). Catalysed by alanine racemase: UE46_04930.
* 2,3-Dihydroxytoluene <=> 2-Hydroxy-6-keto-2,4-heptadienoate. 2,3-Dihydroxytoluene + Oxygen <=> 2-Hydroxy-6-keto-2,4-heptadienoate (R04089, EC 1.13.11.2). Catalysed by catechol 2,3-dioxygenase: UE46_04270.
* Formate <=> CO2. Formate + NAD+ <=> H+ + CO2 + NADH (R00519, EC 1.17.1.9). Catalysed by formate dehydrogenase major subunit: UE46_02020.
* N(omega)-Hydroxyarginine <=> Nitric oxide. 2 N(omega)-Hydroxyarginine + Reduced flavodoxin + 2 Oxygen <=> 2 L-Citrulline + 2 Nitric oxide + Oxidized flavodoxin + 2 H2O (R11713, EC 1.14.14.47). Catalysed by nitric-oxide synthase, bacterial: UE46_15835.
* 4-Guanidinobutanamide <=> 4-Guanidinobutanoate. 4-Guanidinobutanamide + H2O <=> 4-Guanidinobutanoate + Ammonia (R03180, EC 3.5.1.4). Catalysed by amidase: UE46_11035, UE46_13965.
* D-Arginine <=> 5-Guanidino-2-oxopentanoate. D-Arginine + 2-Oxo acid <=> 5-Guanidino-2-oxopentanoate + D-Amino acid (R02924, EC 2.6.1.21). Catalysed by D-alanine transaminase: UE46_10090.
* L-Arginine <=> N(omega)-Hydroxyarginine. 2 L-Arginine + 2 Reduced flavodoxin + 2 Oxygen <=> 2 N(omega)-Hydroxyarginine + 2 Oxidized flavodoxin + 2 H2O (R11712, EC 1.14.14.47). Catalysed by nitric-oxide synthase, bacterial: UE46_15835.
* L-Citrulline <=> L-Arginine. 2 L-Arginine + 3 Reduced flavodoxin + 4 Oxygen <=> 2 L-Citrulline + 2 Nitric oxide + 3 Oxidized flavodoxin + 4 H2O (R11711, EC 1.14.14.47). Catalysed by nitric-oxide synthase, bacterial: UE46_15835.
* Indole <=> L-Tryptophan. L-Serine + Indole <=> L-Tryptophan + H2O (R00674, EC 4.2.1.20). Catalysed by tryptophan synthase alpha chain: UE46_10140; tryptophan synthase beta chain: UE46_10145.
* Pyridoxamine phosphate <=> Pyridoxamine. ATP + Pyridoxamine <=> ADP + Pyridoxamine phosphate (R02493, EC 2.7.1.35). Catalysed by pyridoxine kinase: UE46_04330.
* D-Gluconic acid <=> 6-Phospho-D-gluconate. ATP + D-Gluconic acid <=> ADP + 6-Phospho-D-gluconate (R01737, EC 2.7.1.12). Catalysed by gluconokinase: UE46_14910.
* O-Phospho-L-serine <=> L-Cysteine. O-Phospho-L-serine + Hydrogen sulfide <=> L-Cysteine + Orthophosphate (R07274, EC 2.5.1.47). Catalysed by cysteine synthase: UE46_01365.
* Thiamine <=> 5-(2-Hydroxyethyl)-4-methylthiazole + 4-Amino-5-hydroxymethyl-2-methylpyrimidine. Thiamine + H2O <=> 4-Amino-5-hydroxymethyl-2-methylpyrimidine + 5-(2-Hydroxyethyl)-4-methylthiazole + H+ (R02133, EC 3.5.99.2). Catalysed by thiaminase (transcriptional activator TenA): UE46_15280.
* 4-Amino-5-aminomethyl-2-methylpyrimidine <=> 4-Amino-5-hydroxymethyl-2-methylpyrimidine. 4-Amino-5-aminomethyl-2-methylpyrimidine + H2O <=> 4-Amino-5-hydroxymethyl-2-methylpyrimidine + Ammonia (R09993, EC 3.5.99.2). Catalysed by thiaminase (transcriptional activator TenA): UE46_15280.
* Thymine <=> Thymidine. Thymidine + Orthophosphate <=> Thymine + 2-Deoxy-D-ribose 1-phosphate (R01570, EC 2.4.2.2). Catalysed by pyrimidine-nucleoside phosphorylase: deoA.
* Thymidine <=> dTMP. ATP + Thymidine <=> ADP + dTMP (R01567, EC 2.7.1.21). Catalysed by thymidine kinase: UE46_02410.
* Thymidine <=> dTMP. dTMP + H2O <=> Thymidine + Orthophosphate (R01569, EC 3.1.3.5). Catalysed by 5'-nucleotidase: UE46_12060.
* Biotin <=> Biotinyl-5'-AMP. ATP + Biotin <=> Diphosphate + Biotinyl-5'-AMP (R01074, EC 6.3.4.15). Catalysed by BirA family transcriptional regulator, biotin operon repressor / biotin---[acetyl-CoA-carboxylase] ligase: UE46_06980.
* Biotinyl-5'-AMP <=> Holo-[carboxylase]. Biotinyl-5'-AMP + Apo-[carboxylase] <=> AMP + Holo-[carboxylase] (R05145, EC 6.3.4.15). Catalysed by BirA family transcriptional regulator, biotin operon repressor / biotin---[acetyl-CoA-carboxylase] ligase: UE46_06980.
* Allantoate <=> (S)-Ureidoglycine. Allantoate + H2O <=> (S)-Ureidoglycine + Ammonia + CO2 (R02423, EC 3.5.3.9). Catalysed by allantoate deiminase: UE46_03760.
* (S)-Ureidoglycine <=> (S)-Ureidoglycolate. (S)-Ureidoglycine + H2O <=> (S)-Ureidoglycolate + Ammonia (R05554, EC 3.5.3.26). Catalysed by (S)-ureidoglycine aminohydrolase: UE46_03770.
* Urea <=> HCO3-. Urea + 2 H2O <=> HCO3- + 2 Ammonia (R13420, EC 3.5.1.5). Catalysed by urease subunit alpha: ureC (UE46_09780); urease subunit beta: UE46_09785; urease subunit gamma: UE46_09790.
* HCO3- <=> CO2. HCO3- + H+ <=> CO2 + H2O (R10092, EC 4.2.1.1). Catalysed by carbonic anhydrase: UE46_10255, UE46_12580.
* (S)-Ureidoglycolate <=> Oxalureate. (S)-Ureidoglycolate + NAD+ <=> Oxalureate + NADH + H+ (R02935, EC 1.1.1.350). Catalysed by ureidoglycolate dehydrogenase (NAD+): UE46_03775, UE46_03780.
* (S)-Ureidoglycolate <=> Oxalureate. (S)-Ureidoglycolate + NADP+ <=> Oxalureate + NADPH + H+ (R02936, EC 1.1.1.154). Catalysed by ureidoglycolate dehydrogenase (NAD+): UE46_03775, UE46_03780.
* (S)-Ureidoglycine <=> Glycine. (S)-Ureidoglycine + Glyoxylate <=> Glycine + Oxalureate (R10908, EC 2.6.1.112). Catalysed by (S)-ureidoglycine---glyoxylate transaminase: UE46_14780.
* Starch <=> Dextrin. Starch <=> Dextrin + Maltose (R02112, EC 3.2.1.133). Catalysed by cyclomaltodextrinase / maltogenic alpha-amylase / neopullulanase: UE46_12455.
* Cyclomaltodextrin <=> Maltodextrin. Cyclomaltodextrin + H2O <=> Maltodextrin (R03122, EC 3.2.1.54). Catalysed by cyclomaltodextrinase / maltogenic alpha-amylase / neopullulanase: UE46_12455.
* Maltodextrin <=> Maltose. Maltodextrin + H2O <=> Maltose (R11262, EC 3.2.1.133). Catalysed by cyclomaltodextrinase / maltogenic alpha-amylase / neopullulanase: UE46_12455.
* Maltose <=> D-Glucose. Maltose + Orthophosphate <=> D-Glucose + beta-D-Glucose 1-phosphate (R01555, EC 2.4.1.8). Catalysed by maltose phosphorylase: UE46_12430.
* Tetrahydrobiopterin <=> 7,8-Dihydrobiopterin. Tetrahydrobiopterin + NADP+ <=> 7,8-Dihydrobiopterin + NADPH + H+ (R11765, EC 1.5.1.3). Catalysed by dihydrofolate reductase: UE46_07130.
* Naringenin <=> Naringenin 7-O-beta-D-glucoside. Naringenin 7-O-beta-D-glucoside + H2O <=> Naringenin + beta-D-Glucose (R13081, EC 3.2.1.21). Catalysed by beta-glucosidase: UE46_01110, UE46_13470, UE46_14550.
* (S)-4-Hydroxymandelonitrile <=> Dhurrin. Dhurrin + H2O <=> (S)-4-Hydroxymandelonitrile + beta-D-Glucose (R10035, EC 3.2.1.21). Catalysed by beta-glucosidase: UE46_01110, UE46_13470, UE46_14550.
* Reduced FMN <=> FMN. Reduced FMN + NADP+ <=> FMN + NADPH + H+ (R05706, EC 1.5.1.38, 1.5.1.39). Catalysed by FMN reductase: UE46_05435, UE46_14345; FMN reductase (NADPH): UE46_06205; FMN reductase [NAD(P)H]: UE46_04395.
* S-(Hydroxymethyl)glutathione <=> S-Formylglutathione. S-(Hydroxymethyl)glutathione + NAD+ <=> S-Formylglutathione + NADH + H+ (R06983, EC 1.1.1.284). Catalysed by S-(hydroxymethyl)glutathione dehydrogenase / alcohol dehydrogenase: UE46_14925.
* S-Formylglutathione <=> Formate. S-Formylglutathione + H2O <=> Formate + Glutathione (R00527, EC 3.1.2.12). Catalysed by S-formylglutathione hydrolase: UE46_14930.
* Molybdoenzyme molybdenum cofactor <=> Guanylyl molybdenum cofactor. Molybdoenzyme molybdenum cofactor + GTP <=> Guanylyl molybdenum cofactor + Diphosphate (R11581, EC 2.7.7.77). Catalysed by molybdenum cofactor guanylyltransferase: UE46_11995.
* Propanoate <=> Propanoyl-CoA. ATP + Propanoate + CoA <=> AMP + Diphosphate + Propanoyl-CoA (R00925, EC 6.2.1.1). Catalysed by acetyl-CoA synthetase: UE46_14985.
* Propanoate <=> Propanoyl phosphate. ATP + Propanoate <=> ADP + Propanoyl phosphate (R01353, EC 2.7.2.1). Catalysed by acetate kinase: UE46_09845.
* D-Tagatose 6-phosphate <=> D-Tagatose 1,6-bisphosphate. D-Tagatose 6-phosphate + ATP <=> D-Tagatose 1,6-bisphosphate + ADP (R03236, EC 2.7.1.11). Catalysed by 6-phosphofructokinase 1: UE46_09685.
* D-Tagatose 1,6-bisphosphate <=> D-Glyceraldehyde 3-phosphate. D-Tagatose 1,6-bisphosphate <=> Glycerone phosphate + D-Glyceraldehyde 3-phosphate (R01069, EC 4.1.2.40). Catalysed by tagatose 1,6-diphosphate aldolase: UE46_13915.
* D-Tagatose 6-phosphate <=> D-Tagatose 1,6-bisphosphate. CTP + D-Tagatose 6-phosphate <=> CDP + D-Tagatose 1,6-bisphosphate (R03237, EC 2.7.1.11). Catalysed by 6-phosphofructokinase 1: UE46_09685.
